SR_LR_Cellulose (itsamit/BovineGut): Glycerolipid metabolism
Organism: an organism or community that the file does not name
6 reactions and 9 genes.
The model file names no subsystems; reactions are grouped by the subsystem or pathway that their identifiers have in BiGG, VMH, KEGG or MetaCyc, so a group may be only a fragment of its pathway.

1. ATP:glycerol 3-phosphotransferase, EC 2.7.1.30
   ATP + Glycerol ⇌ ADP + H+ + Glycerol-3-phosphate  (c0sr)
   Genes: fig|6666666.1104745.peg.2674 or fig|6666666.1104745.peg.2679

2. Glycerol:NAD+ oxidoreductase, EC 1.1.1.-, 1.1.1.1, 1.1.1.21
   NAD + Glycerol ⇌ NADH + H+ + D-Glyceraldehyde  (c0sr)
   Genes: fig|6666666.1104745.peg.243

3. Digalactosyl-diacylglycerol galactohydrolase, EC 3.2.1.22
   DGDG + H2O ⇌ MGDG + Galactose  (c0sr)
   Genes: fig|6666666.1104745.peg.213

4. glycerol NAD plus 2 oxidoreductase, EC 1.1.1.6
   NAD + Glycerol ⇌ Glycerone + NADH + H+  (c0lr)
   Genes: fig|6666666.1104740.peg.526 or fig|6666666.1104740.peg.526

5. ATP:glycerone phosphotransferase, EC 2.7.1.29
   ATP + Glycerone ⇌ ADP + H+ + Glycerone-phosphate  (c0lr)
   Genes: fig|6666666.1104740.peg.1673

6. Glycerol:NAD+ oxidoreductase, EC 1.1.1.-, 1.1.1.1, 1.1.1.21
   NAD + Glycerol ⇌ NADH + H+ + D-Glyceraldehyde  (c0lr)
   Genes: fig|6666666.1104740.peg.1872 or fig|6666666.1104740.peg.721 or fig|6666666.1104740.peg.1532

Genes: fig|6666666.1104745.peg.2674, fig|6666666.1104745.peg.2679, fig|6666666.1104745.peg.243, fig|6666666.1104745.peg.213, fig|6666666.1104740.peg.526, fig|6666666.1104740.peg.1872, fig|6666666.1104740.peg.721, fig|6666666.1104740.peg.1532, fig|6666666.1104740.peg.1673